One subsystem of updated_calvin_cycle (AzizBenA/iABA974_SoF1_GEM), a genome-scale metabolic model of an organism or community that the file does not name: 13 reactions and 15 genes.
The model file names no subsystems; reactions are grouped by the subsystem or pathway that their identifiers have in BiGG, VMH, KEGG or MetaCyc, so a group may be only a fragment of its pathway.

reaction | equation | compartment | EC | gene rule | PMID
3-HYDROXYBUTYRATE-DEHYDROGENASE-RXN | (R)-3-Hydroxybutanoate + NAD+ <=> Acetoacetate + H+ + NADH | cytosol | 1.1.1.30 | AAFOLC_03365 or AAFOLC_13655 | -
3-Hydroxybutanoyl-CoA:NADP+ oxidoreductase | Acetoacetyl-CoA + H+ + NADPH <=> (S)-3-Hydroxybutanoyl-CoA + NADP+ | cytosol | 1.1.1.157, 1.1.1.35 | AAFOLC_10685 | -
HCO3 equilibration reaction | CO2 + H2O <=> H+ + Bicarbonate | cytosol | 4.2.1.1 | AAFOLC_17180 or AAFOLC_18355 (can also be spontaneous) | -
HMGL_2 | Hydroxymethylglutaryl CoA => Acetoacetate + Acetyl-CoA | cytosol | - | AAFOLC_07745 or AAFOLC_11600 or AAFOLC_21930 | -
AAAN | Acetaldehyde + Acetyl-CoA + H+ + NADH <=> S-acetoin + CoA + NAD+ | cytosol | - | AAFOLC_17615 | -
T2ECR | Crotonoyl-CoA + H+ + NADPH => Butanoyl-CoA + NADP+ | cytosol | - | AAFOLC_10690 or AAFOLC_16765 | -
BNOCA | Butanoyl-CoA + H+ + NADPH => Butanal + CoA + NADP+ | cytosol | - | - | -
Phosphate butyryltransferase | Butanoyl-CoA + Phosphate <=> Butanoyl phosphate + CoA | cytosol | 2.3.1.19 | AAFOLC_10185 or AAFOLC_15500 | -
VACOAI_2 | 4 H+ + Vinylacetyl-CoA <=> Crotonyl-CoA | cytosol | - | - | -
Acetoin dehydrogenase | R Acetoin + NAD+ => Diacetyl + H+ + NADH | cytosol | 1.1.1.303 | AAFOLC_07220 | -
ACTD_1 | Diacetyl + NADH + H+ => R Acetoin + NAD+ | cytosol | - | AAFOLC_07995 | -
Acetoin dehydrogenase | R Acetoin + NADP+ => Diacetyl + H+ + NADPH | cytosol | - | AAFOLC_07220 | -
SAOR | Diacetyl + NADH + H+ => S-acetoin + NAD+ | cytosol | - | AAFOLC_07995 | -

Subsystem: Butanoate metabolism